EMBL GEMs Bilophila wadsworthia ATCC 49260: Vitamins and Cofactor Biosynthesis
Organism: Bilophila wadsworthia ATCC 49260
7 reactions and 5 genes.
The model file names no subsystems; reactions are grouped by the subsystem or pathway that their identifiers have in BiGG, VMH, KEGG or MetaCyc, so a group may be only a fragment of its pathway.

reaction | equation | compartment | EC | gene rule | PMID
Hydroxymethylpyrimidine kinase (CTP) | 4-Amino-5-hydroxymethyl-2-methylpyrimidine + CTP => 4-Amino-2-methyl-5-phosphomethylpyrimidine + CDP + H+ | cytosol | - | WP_029436968.1 | -
Hydroxymethylpyrimidine kinase (UTP) | 4-Amino-5-hydroxymethyl-2-methylpyrimidine + UTP => 4-Amino-2-methyl-5-phosphomethylpyrimidine + H+ + UDP | cytosol | - | WP_029436968.1 | -
Hydroxymethylpyrimidine kinase (GTP) | 4-Amino-5-hydroxymethyl-2-methylpyrimidine + GTP => 4-Amino-2-methyl-5-phosphomethylpyrimidine + GDP + H+ | cytosol | - | WP_029436968.1 | -
Phosphopantothenate-cysteine ligase | D-4'-Phosphopantothenate + CTP + L-Cysteine => N-((R)-4-Phosphopantothenoyl)-L-cysteine + CDP + H+ + Phosphate | cytosol | 6.3.2.5 | WP_029437049.1 | -
Oxygen Independent coproporphyrinogen-III oxidase | 2 S-Adenosyl-L-methionine + Coproporphyrinogen III + 2 NADPH + 2 Ferredoxin (oxidized form 4:2) => 2 CO2 + 2 5'-Deoxyadenosine + 2 H+ + 2 L-Methionine + 2 NADP+ + Protoporphyrinogen IX + 2 Ferredoxin (reduced form 4:2) | cytosol | - | WP_029436484.1 | -
2C-methyl-D-erythritol 2,4 cyclodiphosphate dehydratase | 2-C-methyl-D-erythritol 2,4-cyclodiphosphate + H+ + Ferredoxin (reduced form 4:2) => 1-hydroxy-2-methyl-2-(E)-butenyl 4-diphosphate + H2O + Ferredoxin (oxidized form 4:2) | cytosol | - | WP_029434435.1 | -
Protoporphyrinogen oxidase (anaerobic, FAD) | 3 FAD + Protoporphyrinogen IX => 3 FADH2 + Protoporphyrin | cytosol | - | WP_016360867.1 | -

Genes: WP_029436484.1, WP_029436968.1, WP_029434435.1, WP_029437049.1, WP_016360867.1